Bacterial secretion system - Methanococcus maripaludis KA1
KEGG pathway mmak03070
Organism: Methanococcus maripaludis KA1 (Prokaryotes > Archaea > Methanobacteriota > Methanococcus)
Derived from the reference map by orthology, which does not show that the pathway is active here.
Class: Environmental Information Processing > Membrane transport

[Genes]
* secD (MMKA1_17510): preprotein translocase subunit SecD [K03072]
* secF (MMKA1_17520): preprotein translocase subunit SecF [K03074]
* secY (MMKA1_16460): preprotein translocase subunit SecY [K03076]
* ftsY (MMKA1_07350): cell division transporter substrate-binding protein [K03110]
* srp54 (MMKA1_17800): signal recognition 54 kDa protein [K03106; EC 3.6.5.4]
* tatA (MMKA1_12330): sec-independent protein translocase protein TatA [K03116]
* tatC (MMKA1_12320): sec-independent protein translocase protein TatC [K03118]
